AGORA2 Clostridium paraputrificum AGR2156: genome-scale metabolic model of Clostridium paraputrificum AGR2156 (version 2.01)
AGORA2 reconstructs the metabolism of human-associated microbes: drafts from KBase/ModelSEED refined with the DEMETER pipeline (Heinken et al. 2023, PMID 36658342).

The model has 1269 reactions, 1117 metabolites and 810 genes. Metabolites by compartment: cytosol 971, extracellular space 146.

Subsystems (reactions, genes):
- Glycerophospholipid metabolism: 184, 25
- Exchange/demand reaction: 158, 115
- Transport, extracellular: 152, 161
- Fatty acid synthesis: 98, 8
- Nucleotide interconversion: 60, 42
- Cell wall biosynthesis: 53, 19
- Glycolysis/gluconeogenesis: 31, 51
- Folate metabolism: 26, 23
- Valine, leucine, and isoleucine metabolism: 23, 11
- Pyrimidine synthesis: 23, 21
- Starch and sucrose metabolism: 20, 22
- Pyruvate metabolism: 18, 26
- Peptide metabolism: 18, 4
- Methionine and cysteine metabolism: 17, 20
- Vitamin B12 metabolism: 15, 10
- Aminosugar metabolism: 15, 28
- Arginine and proline metabolism: 15, 23
- Citric acid cycle: 15, 9
- Ubiquinone and other terpenoid-quinone biosynthesis: 15, 2
- Glycine, serine, alanine, and threonine metabolism: 15, 23
- Histidine metabolism: 15, 19
- Pyrimidine catabolism: 15, 12
- Pentose phosphate pathway: 15, 21
- Terpenoid backbone biosynthesis: 14, 10
- NAD metabolism: 13, 10
- Reactions with no subsystem: 12, 19
- Fructose and mannose metabolism: 12, 14
- CoA synthesis: 11, 10
- Purine synthesis: 11, 10
- Alanine and aspartate metabolism: 11, 22
- Phenylalanine metabolism: 11, 12
- Lysine metabolism: 10, 13
- Propanoate metabolism: 9, 10
- Purine catabolism: 9, 9
- Tryptophan metabolism: 9, 11
- Urea cycle: 9, 11
- Thiamine metabolism: 9, 16
- Galactose metabolism: 9, 16
- Butanoate metabolism: 7, 4
- Pentose and glucuronate interconversions: 6, 10
- Glutamate metabolism: 6, 14
- Vitamin B6 metabolism: 5, 3
- Tyrosine metabolism: 4, 14
- Beta-alanine metabolism: 4, 5
- Nucleotide salvage pathway: 4, 4
- Heme synthesis: 4, 4
- Fatty acid oxidation: 3, 4
- Glutathione metabolism: 3, 5
- Biotin metabolism: 3, 4
- Others: 3, 2
- Tetrahydrobiopterin metabolism: 3, 5
- Cholesterol metabolism: 3, 3
- Vitamin B2 metabolism: 3, 3
- Sulfur metabolism: 3, 8
- Glyoxylate and dicarboxylate metabolism: 3, 4
- Squalene and cholesterol synthesis: 3, 3
- Unassigned: 3, 3
- Aminobenzoate degradation: 2, 2
- tRNA Charging: 2, 2
- Nitrogen metabolism: 2, 2
- ROS detoxification: 2, 5
- Ascorbate and aldarate metabolism: 1, 1
- Lipopolysaccharide biosynthesis: 1, 1
- Taurine and hypotaurine metabolism: 1, 2
- O-glycan degradation: 1, 6
- Naphthalene degradation: 1, 1
- Oxidative phosphorylation: 1, 2
- Vitamin A metabolism: 1, 3
- Carbon fixation in photosynthetic organisms: 1, 2
- Biosynthesis of siderophore group nonribosomal peptides: 1, 1
- Steroid metabolism: 1, 2
- Plant polysaccharide degradation: 1, 2
- Nucleotide sugar metabolism: 1, 1
- Bile acid synthesis: 1, 3

Biomass reaction biomass018: 0.0079397 10-Formyltetrahydrofolate + 0.0079397 2-Demethylmenaquinone 8 + 0.0079397 5-Methyltetrahydrofolate + 0.0079397 acyl carrier protein + 0.0018061 Peptidoglycan polymer (n subunits) + 0.0079397 Adenosylcobalamin + 0.0018061 Anteisoheptadecanoyllipoteichoic acid (n=24), linked, unsubstituted + 0.0018061 Anteisoheptadecanoyllipoteichoic acid (n=24), linked, N-acetyl-D-glucosamine + 0.0018061 Anteisoheptadecanoyllipoteichoic acid (n=24), linked, D-alanine substituted + 0.0018061 Anteisoheptadecanoyllipoteichoic acid (n=24), linked, glucose substituted + 0.26756 L-alanine + 0.0079397 S-Adenosyl-L-methionine + 0.1934 L-arginine + 0.14833 L-asparagine + 0.14833 L-aspartate + 41.2914 ATP + 0.0079397 calcium(2+) + 0.0079397 Chloride + 0.0085871 cardiolipin (tetraoctadecanoyl, n-C18:0) + 0.0085871 cardiolipin (14-methyl-hexadecanoyl, anteiso-C17) + 0.0085871 cardiolipin (15-methyl-hexadecanoyl, iso-C17) + 0.0079397 Coenzyme A + 0.0079397 Co2+ + 0.026124 CTP + 0.0079397 Cu2+ + 0.056954 L-cysteine + 0.018913 dATP + 0.0079657 dCTP + 0.0079657 dGTP + DNA replication + 0.018913 dTTP + 0.0079397 Flavin adenine dinucleotide oxidized + 0.0079397 Fe2+ + 0.0079397 Fe3+ + 0.26101 L-glutamine + 0.26101 L-glutamate + 0.40933 Glycine + 0.0018061 glycerol teichoic acid (n=45), linked, unsubstituted + 0.0018061 glycerol teichoic acid (n=45), linked, D-ala substituted + 0.0018061 glycerol teichoic acid (n=45), linked, glucose substituted + 0.0079397 Reduced glutathione + 0.042403 GTP + 41.257 proton + 0.081948 L-histidine + 0.0018061 Isoheptadecanoyllipoteichoic acid (n=24), linked, unsubstituted + 0.0018061 Isoheptadecanoyllipoteichoic acid (n=24), linked, N-acetyl-D-glucosamine + 0.0018061 Isoheptadecanoyllipoteichoic acid (n=24), linked, D-alanine substituted + 0.0018061 Isoheptadecanoyllipoteichoic acid (n=24), linked, glucose substituted + 0.27043 L-isoleucine + 0.0079397 potassium + 0.34746 L-leucine + 0.3237 L-lysine + 0.1135 L-methionine + 0.0079397 magnesium + 0.0079397 Mn2+ + 0.0079397 Menaquinone 8 + 0.0079397 Nicotinamide adenine dinucleotide + 0.0079397 Nicotinamide adenine dinucleotide phosphate + 0.0085871 phosphatidylethanolamine (dioctadecanoyl, n-C18:0) + 0.0085871 Phosphatidylethanolamine (14-methyl-hexadecanoyl, anteiso-C17) + 0.0085871 Phosphatidylethanolamine (15-methyl-hexadecanoyl, iso-C17) + 0.0085871 Phosphatidylglycerol (dioctadecanoyl, n-C18:0) + 0.0085871 Phosphatidylglycerol (14-methyl-hexadecanoyl, anteiso-C17) + 0.0085871 Phosphatidylglycerol (15-methyl-hexadecanoyl, iso-C17) + 0.17619 L-phenylalanine + 0.0079397 Protoheme + 0.16103 L-proline + Protein biosynthesis + 0.0079397 Putrescine + 0.0079397 Pyridoxal 5-phosphate + 0.0079397 Ubiquinone-8 + 0.0079397 Riboflavin + RNA transcription + 0.21675 L-serine + 0.0079397 Siroheme + 0.0079397 sulfate + 0.0079397 Spermidine + 0.0018061 Stearoyllipoteichoic acid (n=24), linked, unsubstituted + 0.0018061 Stearoyllipoteichoic acid (n=24), linked, N-acetyl-D-glucosamine + 0.0018061 Stearoyllipoteichoic acid (n=24), linked, D-alanine substituted + 0.0018061 Stearoyllipoteichoic acid (n=24), linked, glucose substituted + 0.0018061 minor teichoic acid (acetylgalactosamine glucose phosphate, n=30) + 0.0079397 5,6,7,8-Tetrahydrofolate + 0.0079397 Thiamine diphosphate + 0.18684 L-threonine + 0.054496 L-tryptophan + 0.11104 L-tyrosine + 0.0018061 Undecaprenyl diphosphate + 0.001806 UDP-D-glucuronate + 0.028225 UTP + 0.30772 L-valine + 0.0079397 Zinc => 0.0072242 Peptidoglycan polymer (n-1 subunits) + 41.257 ADP + 0.0079397 apoprotein + Produced biomass + 0.0079397 Cobinamide + 0.0079397 5,6-Dimethylbenzimidazole + 45.354 Water + 41.2491 hydrogenphosphate + 0.1849 Diphosphate